Carnitine O-palmitoyltransferase 2, mitochondrial (gene CPT2, UniProt P23786, HMDBP00311, locus 1p32); also called CPT II, Carnitine palmitoyltransferase II (part 1 of 26)

Organism: Homo sapiens
Type: enzyme
EC: 2.3.1.21
Location: Peripheral membrane protein; Mitochondrion inner membrane; Matrix side
General function: Involved in acyltransferase activity
Domains: Carn_acyltransf (PF00755)

Reactions:
reaction R01923 (experimental data)

Associated metabolites:
Caproic acid; Caprylic acid; Capric acid; Dodecanoic acid; 4,8 Dimethylnonanoyl carnitine; L-Carnitine (PMID 12408750, 12445488, 12464674, 12662154, 12684219); Glycerol; Palmitoylcarnitine; Palmityl-CoA; Coenzyme A; TG(16:0/16:0/18:0); TG(16:0/16:0/20:0); TG(16:0/16:0/16:1(9Z)); TG(16:0/16:0/18:1(9Z)); TG(16:0/16:0/20:1(11Z)); TG(16:0/16:0/18:2(9Z,12Z)); TG(16:0/16:0/20:4(5Z,8Z,11Z,14Z)); TG(16:0/18:0/18:0); TG(16:0/18:0/20:0); TG(16:0/18:0/18:1(9Z)); TG(16:0/18:0/20:1(11Z)); TG(16:0/18:0/18:2(9Z,12Z)); TG(16:0/18:0/20:4(5Z,8Z,11Z,14Z)); TG(16:0/20:0/20:0); TG(16:0/20:0/20:1(11Z)); TG(16:0/20:0/20:4(5Z,8Z,11Z,14Z)); TG(16:0/16:1(9Z)/18:0); TG(16:0/16:1(9Z)/20:0); TG(16:0/16:1(9Z)/16:1(9Z)); TG(16:0/16:1(9Z)/18:1(9Z)); TG(16:0/16:1(9Z)/20:1(11Z)); TG(16:0/16:1(9Z)/18:2(9Z,12Z)); TG(16:0/16:1(9Z)/20:4(5Z,8Z,11Z,14Z)); TG(16:0/18:1(9Z)/20:0); TG(16:0/18:1(9Z)/18:1(9Z)); TG(16:0/18:1(9Z)/20:1(11Z)); TG(16:0/18:1(9Z)/18:2(9Z,12Z)); TG(16:0/18:1(9Z)/20:4(5Z,8Z,11Z,14Z)); TG(16:0/20:1(11Z)/20:1(11Z)); TG(16:0/20:1(11Z)/20:4(5Z,8Z,11Z,14Z)); TG(16:0/18:2(9Z,12Z)/20:0); TG(16:0/18:2(9Z,12Z)/20:1(11Z)); TG(16:0/18:2(9Z,12Z)/18:2(9Z,12Z)); TG(16:0/18:2(9Z,12Z)/20:4(5Z,8Z,11Z,14Z)); TG(16:0/20:4(5Z,8Z,11Z,14Z)/20:4(5Z,8Z,11Z,14Z)); TG(18:0/18:0/18:0); TG(18:0/18:0/20:0); TG(18:0/18:0/18:1(9Z)); TG(18:0/18:0/20:1(11Z)); TG(18:0/18:0/18:2(9Z,12Z)); TG(18:0/18:0/20:4(5Z,8Z,11Z,14Z)); TG(18:0/20:0/20:0); TG(18:0/20:0/20:1(11Z)); TG(18:0/20:0/20:4(5Z,8Z,11Z,14Z)); TG(18:0/18:1(9Z)/20:0); TG(18:0/18:1(9Z)/18:1(9Z)); TG(18:0/18:1(9Z)/20:1(11Z)); TG(18:0/18:1(9Z)/18:2(9Z,12Z)); TG(18:0/18:1(9Z)/20:4(5Z,8Z,11Z,14Z)); TG(18:0/20:1(11Z)/20:1(11Z)); TG(18:0/20:1(11Z)/20:4(5Z,8Z,11Z,14Z)); TG(18:0/18:2(9Z,12Z)/20:0); TG(18:0/18:2(9Z,12Z)/20:1(11Z)); TG(18:0/18:2(9Z,12Z)/18:2(9Z,12Z)); TG(18:0/18:2(9Z,12Z)/20:4(5Z,8Z,11Z,14Z)); TG(18:0/20:4(5Z,8Z,11Z,14Z)/20:4(5Z,8Z,11Z,14Z)); TG(20:0/20:0/20:0); TG(20:0/20:0/20:1(11Z)); TG(20:0/20:0/20:4(5Z,8Z,11Z,14Z)); TG(20:0/20:1(11Z)/20:1(11Z)); TG(20:0/20:1(11Z)/20:4(5Z,8Z,11Z,14Z)); TG(20:0/20:4(5Z,8Z,11Z,14Z)/20:4(5Z,8Z,11Z,14Z)); TG(16:1(9Z)/18:0/18:0); TG(16:1(9Z)/18:0/20:0); TG(16:1(9Z)/18:0/18:1(9Z)); TG(16:1(9Z)/18:0/20:1(11Z)); TG(16:1(9Z)/18:0/18:2(9Z,12Z)); TG(16:1(9Z)/18:0/20:4(5Z,8Z,11Z,14Z)); TG(16:1(9Z)/20:0/20:0); TG(16:1(9Z)/20:0/20:1(11Z)); TG(16:1(9Z)/20:0/20:4(5Z,8Z,11Z,14Z)); TG(16:1(9Z)/16:1(9Z)/18:0); TG(16:1(9Z)/16:1(9Z)/20:0); TG(16:1(9Z)/16:1(9Z)/18:1(9Z)); TG(16:1(9Z)/16:1(9Z)/20:1(11Z)); TG(16:1(9Z)/16:1(9Z)/18:2(9Z,12Z)); TG(16:1(9Z)/16:1(9Z)/20:4(5Z,8Z,11Z,14Z)); TG(16:1(9Z)/18:1(9Z)/20:0); TG(16:1(9Z)/18:1(9Z)/18:1(9Z)); TG(16:1(9Z)/18:1(9Z)/20:1(11Z)); TG(16:1(9Z)/18:1(9Z)/18:2(9Z,12Z)); TG(16:1(9Z)/18:1(9Z)/20:4(5Z,8Z,11Z,14Z)); TG(16:1(9Z)/20:1(11Z)/20:1(11Z)); TG(16:1(9Z)/20:1(11Z)/20:4(5Z,8Z,11Z,14Z)); TG(16:1(9Z)/18:2(9Z,12Z)/20:0); TG(16:1(9Z)/18:2(9Z,12Z)/20:1(11Z)); TG(16:1(9Z)/18:2(9Z,12Z)/18:2(9Z,12Z)); TG(16:1(9Z)/18:2(9Z,12Z)/20:4(5Z,8Z,11Z,14Z)); TG(16:1(9Z)/20:4(5Z,8Z,11Z,14Z)/20:4(5Z,8Z,11Z,14Z)); TG(18:1(9Z)/20:0/20:0); TG(18:1(9Z)/20:0/20:1(11Z)); TG(18:1(9Z)/20:0/20:4(5Z,8Z,11Z,14Z)); TG(18:1(9Z)/18:1(9Z)/20:0); TG(18:1(9Z)/18:1(9Z)/20:1(11Z)); TG(18:1(9Z)/18:1(9Z)/18:2(9Z,12Z)); TG(18:1(9Z)/18:1(9Z)/20:4(5Z,8Z,11Z,14Z)); TG(18:1(9Z)/20:1(11Z)/20:1(11Z)); TG(18:1(9Z)/20:1(11Z)/20:4(5Z,8Z,11Z,14Z)); TG(18:1(9Z)/18:2(9Z,12Z)/20:0); TG(18:1(9Z)/18:2(9Z,12Z)/20:1(11Z)); TG(18:1(9Z)/18:2(9Z,12Z)/18:2(9Z,12Z)); TG(18:1(9Z)/18:2(9Z,12Z)/20:4(5Z,8Z,11Z,14Z)); TG(18:1(9Z)/20:4(5Z,8Z,11Z,14Z)/20:4(5Z,8Z,11Z,14Z)); TG(20:1(11Z)/20:1(11Z)/20:1(11Z)); TG(20:1(11Z)/20:1(11Z)/20:4(5Z,8Z,11Z,14Z)); TG(20:1(11Z)/20:4(5Z,8Z,11Z,14Z)/20:4(5Z,8Z,11Z,14Z)); TG(18:2(9Z,12Z)/20:0/20:0); TG(18:2(9Z,12Z)/20:0/20:1(11Z)); TG(18:2(9Z,12Z)/20:0/20:4(5Z,8Z,11Z,14Z)); TG(18:2(9Z,12Z)/20:1(11Z)/20:1(11Z)); TG(18:2(9Z,12Z)/20:1(11Z)/20:4(5Z,8Z,11Z,14Z)); TG(18:2(9Z,12Z)/18:2(9Z,12Z)/20:0); TG(18:2(9Z,12Z)/18:2(9Z,12Z)/20:1(11Z)); TG(18:2(9Z,12Z)/18:2(9Z,12Z)/18:2(9Z,12Z)); TG(18:2(9Z,12Z)/18:2(9Z,12Z)/20:4(5Z,8Z,11Z,14Z)); TG(18:2(9Z,12Z)/20:4(5Z,8Z,11Z,14Z)/20:4(5Z,8Z,11Z,14Z)); TG(20:4(5Z,8Z,11Z,14Z)/20:4(5Z,8Z,11Z,14Z)/20:4(5Z,8Z,11Z,14Z)); TG(12:0/12:0/12:0); Perhexiline (PMID 11117381, 16306812, 8694852); TG(22:6(4Z,7Z,10Z,13Z,16Z,19Z)/22:6(4Z,7Z,10Z,13Z,16Z,19Z)/22:6(4Z,7Z,10Z,13Z,16Z,19Z)); TG(14:0/14:0/14:0); TG(14:0/14:0/15:0); TG(14:0/14:0/16:0); TG(14:0/14:0/18:0); TG(14:0/14:0/20:0); TG(14:0/14:0/22:0); TG(14:0/14:0/24:0); TG(14:0/14:0/14:1(9Z)); TG(14:0/14:0/16:1(9Z)); TG(14:0/14:0/18:1(11Z)); TG(14:0/14:0/18:1(9Z)); TG(14:0/14:0/20:1(11Z)); TG(14:0/14:0/20:3(5Z,8Z,11Z)); TG(14:0/14:0/22:1(13Z)); TG(14:0/14:0/24:1(15Z)); TG(14:0/14:0/18:2(9Z,12Z)); TG(14:0/14:0/18:3(6Z,9Z,12Z)); TG(14:0/14:0/20:2n6); TG(14:0/14:0/20:3n6); TG(14:0/14:0/20:4(5Z,8Z,11Z,14Z)); TG(14:0/14:0/22:2(13Z,16Z)); TG(14:0/14:0/22:4(7Z,10Z,13Z,16Z)); TG(14:0/14:0/22:5(4Z,7Z,10Z,13Z,16Z)); TG(14:0/14:0/18:3(9Z,12Z,15Z)); TG(14:0/14:0/18:4(6Z,9Z,12Z,15Z)); TG(14:0/14:0/20:4(8Z,11Z,14Z,17Z)); TG(14:0/14:0/20:5(5Z,8Z,11Z,14Z,17Z)); TG(14:0/14:0/22:5(7Z,10Z,13Z,16Z,19Z)); TG(14:0/14:0/22:6(4Z,7Z,10Z,13Z,16Z,19Z)); TG(14:0/14:0/O-18:0); TG(14:0/15:0/14:0); TG(14:0/15:0/15:0); TG(14:0/15:0/16:0); TG(14:0/15:0/18:0); TG(14:0/15:0/20:0); TG(14:0/15:0/22:0); TG(14:0/15:0/24:0); TG(14:0/15:0/14:1(9Z)); TG(14:0/15:0/16:1(9Z)); TG(14:0/15:0/18:1(11Z)); TG(14:0/15:0/18:1(9Z)); TG(14:0/15:0/20:1(11Z)); TG(14:0/15:0/20:3(5Z,8Z,11Z)); TG(14:0/15:0/22:1(13Z)); TG(14:0/15:0/24:1(15Z)); TG(14:0/15:0/18:2(9Z,12Z)); TG(14:0/15:0/18:3(6Z,9Z,12Z)); TG(14:0/15:0/20:2n6); TG(14:0/15:0/20:3n6); TG(14:0/15:0/20:4(5Z,8Z,11Z,14Z)); TG(14:0/15:0/22:2(13Z,16Z)); TG(14:0/15:0/22:4(7Z,10Z,13Z,16Z)); TG(14:0/15:0/22:5(4Z,7Z,10Z,13Z,16Z)); TG(14:0/15:0/18:3(9Z,12Z,15Z)); TG(14:0/15:0/18:4(6Z,9Z,12Z,15Z)); TG(14:0/15:0/20:4(8Z,11Z,14Z,17Z)); TG(14:0/15:0/20:5(5Z,8Z,11Z,14Z,17Z)); TG(14:0/15:0/22:5(7Z,10Z,13Z,16Z,19Z)); TG(14:0/15:0/22:6(4Z,7Z,10Z,13Z,16Z,19Z)); TG(14:0/15:0/O-18:0); TG(14:0/16:0/14:0); TG(14:0/16:0/15:0); TG(14:0/16:0/16:0); TG(14:0/16:0/18:0); TG(14:0/16:0/20:0); TG(14:0/16:0/22:0); TG(14:0/16:0/24:0); TG(14:0/16:0/14:1(9Z)); TG(14:0/16:0/16:1(9Z)); TG(14:0/16:0/18:1(11Z)); TG(14:0/16:0/18:1(9Z)); TG(14:0/16:0/20:1(11Z)); TG(14:0/16:0/20:3(5Z,8Z,11Z)); TG(14:0/16:0/22:1(13Z)); TG(14:0/16:0/24:1(15Z)); TG(14:0/16:0/18:2(9Z,12Z)); TG(14:0/16:0/18:3(6Z,9Z,12Z)); TG(14:0/16:0/20:2n6); TG(14:0/16:0/20:3n6); TG(14:0/16:0/20:4(5Z,8Z,11Z,14Z)); TG(14:0/16:0/22:2(13Z,16Z)); TG(14:0/16:0/22:4(7Z,10Z,13Z,16Z)); TG(14:0/16:0/22:5(4Z,7Z,10Z,13Z,16Z)); TG(14:0/16:0/18:3(9Z,12Z,15Z)); TG(14:0/16:0/18:4(6Z,9Z,12Z,15Z)); TG(14:0/16:0/20:4(8Z,11Z,14Z,17Z)); TG(14:0/16:0/20:5(5Z,8Z,11Z,14Z,17Z)); TG(14:0/16:0/22:5(7Z,10Z,13Z,16Z,19Z)); TG(14:0/16:0/22:6(4Z,7Z,10Z,13Z,16Z,19Z)); TG(14:0/16:0/O-18:0); TG(14:0/18:0/14:0); TG(14:0/18:0/15:0); TG(14:0/18:0/16:0); TG(14:0/18:0/18:0); TG(14:0/18:0/20:0); TG(14:0/18:0/22:0); TG(14:0/18:0/24:0); TG(14:0/18:0/14:1(9Z)); TG(14:0/18:0/16:1(9Z)); TG(14:0/18:0/18:1(11Z)); TG(14:0/18:0/18:1(9Z)); TG(14:0/18:0/20:1(11Z)); TG(14:0/18:0/20:3(5Z,8Z,11Z)); TG(14:0/18:0/22:1(13Z)); TG(14:0/18:0/24:1(15Z)); TG(14:0/18:0/18:2(9Z,12Z)); TG(14:0/18:0/18:3(6Z,9Z,12Z)); TG(14:0/18:0/20:2n6); TG(14:0/18:0/20:3n6); TG(14:0/18:0/20:4(5Z,8Z,11Z,14Z)); TG(14:0/18:0/22:2(13Z,16Z)); TG(14:0/18:0/22:4(7Z,10Z,13Z,16Z)); TG(14:0/18:0/22:5(4Z,7Z,10Z,13Z,16Z)); TG(14:0/18:0/18:3(9Z,12Z,15Z)); TG(14:0/18:0/18:4(6Z,9Z,12Z,15Z)); TG(14:0/18:0/20:4(8Z,11Z,14Z,17Z)); TG(14:0/18:0/20:5(5Z,8Z,11Z,14Z,17Z)); TG(14:0/18:0/22:5(7Z,10Z,13Z,16Z,19Z)); TG(14:0/18:0/22:6(4Z,7Z,10Z,13Z,16Z,19Z)); TG(14:0/18:0/O-18:0); TG(14:0/20:0/14:0); TG(14:0/20:0/15:0); TG(14:0/20:0/16:0); TG(14:0/20:0/18:0); TG(14:0/20:0/20:0); TG(14:0/20:0/22:0); TG(14:0/20:0/24:0); TG(14:0/20:0/14:1(9Z)); TG(14:0/20:0/16:1(9Z)); TG(14:0/20:0/18:1(11Z)); TG(14:0/20:0/18:1(9Z)); TG(14:0/20:0/20:1(11Z)); TG(14:0/20:0/20:3(5Z,8Z,11Z)); TG(14:0/20:0/22:1(13Z)); TG(14:0/20:0/24:1(15Z)); TG(14:0/20:0/18:2(9Z,12Z)); TG(14:0/20:0/18:3(6Z,9Z,12Z)); TG(14:0/20:0/20:2n6); TG(14:0/20:0/20:3n6); TG(14:0/20:0/20:4(5Z,8Z,11Z,14Z)); TG(14:0/20:0/22:2(13Z,16Z)); TG(14:0/20:0/22:4(7Z,10Z,13Z,16Z)); TG(14:0/20:0/22:5(4Z,7Z,10Z,13Z,16Z)); TG(14:0/20:0/18:3(9Z,12Z,15Z)); TG(14:0/20:0/18:4(6Z,9Z,12Z,15Z)); TG(14:0/20:0/20:4(8Z,11Z,14Z,17Z)); TG(14:0/20:0/20:5(5Z,8Z,11Z,14Z,17Z)); TG(14:0/20:0/22:5(7Z,10Z,13Z,16Z,19Z)); TG(14:0/20:0/22:6(4Z,7Z,10Z,13Z,16Z,19Z)); TG(14:0/20:0/O-18:0); TG(14:0/22:0/14:0); TG(14:0/22:0/15:0); TG(14:0/22:0/16:0); TG(14:0/22:0/18:0); TG(14:0/22:0/20:0); TG(14:0/22:0/22:0); TG(14:0/22:0/24:0); TG(14:0/22:0/14:1(9Z)); TG(14:0/22:0/16:1(9Z)); TG(14:0/22:0/18:1(11Z)); TG(14:0/22:0/18:1(9Z)); TG(14:0/22:0/20:1(11Z)); TG(14:0/22:0/20:3(5Z,8Z,11Z)); TG(14:0/22:0/22:1(13Z)); TG(14:0/22:0/24:1(15Z)); TG(14:0/22:0/18:2(9Z,12Z)); TG(14:0/22:0/18:3(6Z,9Z,12Z)); TG(14:0/22:0/20:2n6); TG(14:0/22:0/20:3n6); TG(14:0/22:0/20:4(5Z,8Z,11Z,14Z)); TG(14:0/22:0/22:2(13Z,16Z)); TG(14:0/22:0/22:4(7Z,10Z,13Z,16Z)); TG(14:0/22:0/22:5(4Z,7Z,10Z,13Z,16Z)); TG(14:0/22:0/18:3(9Z,12Z,15Z)); TG(14:0/22:0/18:4(6Z,9Z,12Z,15Z)); TG(14:0/22:0/20:4(8Z,11Z,14Z,17Z)); TG(14:0/22:0/20:5(5Z,8Z,11Z,14Z,17Z)); TG(14:0/22:0/22:5(7Z,10Z,13Z,16Z,19Z)); TG(14:0/22:0/22:6(4Z,7Z,10Z,13Z,16Z,19Z)); TG(14:0/22:0/O-18:0); TG(14:0/24:0/14:0); TG(14:0/24:0/15:0); TG(14:0/24:0/16:0); TG(14:0/24:0/18:0); TG(14:0/24:0/20:0); TG(14:0/24:0/22:0); TG(14:0/24:0/24:0); TG(14:0/24:0/14:1(9Z)); TG(14:0/24:0/16:1(9Z)); TG(14:0/24:0/18:1(11Z)); TG(14:0/24:0/18:1(9Z)); TG(14:0/24:0/20:1(11Z)); TG(14:0/24:0/20:3(5Z,8Z,11Z)); TG(14:0/24:0/22:1(13Z)); TG(14:0/24:0/24:1(15Z)); TG(14:0/24:0/18:2(9Z,12Z)); TG(14:0/24:0/18:3(6Z,9Z,12Z)); TG(14:0/24:0/20:2n6); TG(14:0/24:0/20:3n6); TG(14:0/24:0/20:4(5Z,8Z,11Z,14Z)); TG(14:0/24:0/22:2(13Z,16Z)); TG(14:0/24:0/22:4(7Z,10Z,13Z,16Z)); TG(14:0/24:0/22:5(4Z,7Z,10Z,13Z,16Z)); TG(14:0/24:0/18:3(9Z,12Z,15Z)); TG(14:0/24:0/18:4(6Z,9Z,12Z,15Z)); TG(14:0/24:0/20:4(8Z,11Z,14Z,17Z)); TG(14:0/24:0/20:5(5Z,8Z,11Z,14Z,17Z)); TG(14:0/24:0/22:5(7Z,10Z,13Z,16Z,19Z)); TG(14:0/24:0/22:6(4Z,7Z,10Z,13Z,16Z,19Z)); TG(14:0/24:0/O-18:0); TG(14:0/14:1(9Z)/14:0); TG(14:0/14:1(9Z)/15:0); TG(14:0/14:1(9Z)/16:0); TG(14:0/14:1(9Z)/18:0); TG(14:0/14:1(9Z)/20:0); TG(14:0/14:1(9Z)/22:0); TG(14:0/14:1(9Z)/24:0); TG(14:0/14:1(9Z)/14:1(9Z)); TG(14:0/14:1(9Z)/16:1(9Z)); TG(14:0/14:1(9Z)/18:1(11Z)); TG(14:0/14:1(9Z)/18:1(9Z)); TG(14:0/14:1(9Z)/20:1(11Z)); TG(14:0/14:1(9Z)/20:3(5Z,8Z,11Z)); TG(14:0/14:1(9Z)/22:1(13Z)); TG(14:0/14:1(9Z)/24:1(15Z)); TG(14:0/14:1(9Z)/18:2(9Z,12Z)); TG(14:0/14:1(9Z)/18:3(6Z,9Z,12Z)); TG(14:0/14:1(9Z)/20:2n6); TG(14:0/14:1(9Z)/20:3n6); TG(14:0/14:1(9Z)/20:4(5Z,8Z,11Z,14Z)); TG(14:0/14:1(9Z)/22:2(13Z,16Z)); TG(14:0/14:1(9Z)/22:4(7Z,10Z,13Z,16Z)); TG(14:0/14:1(9Z)/22:5(4Z,7Z,10Z,13Z,16Z)); TG(14:0/14:1(9Z)/18:3(9Z,12Z,15Z)); TG(14:0/14:1(9Z)/18:4(6Z,9Z,12Z,15Z)); TG(14:0/14:1(9Z)/20:4(8Z,11Z,14Z,17Z)); TG(14:0/14:1(9Z)/20:5(5Z,8Z,11Z,14Z,17Z)); TG(14:0/14:1(9Z)/22:5(7Z,10Z,13Z,16Z,19Z)); TG(14:0/14:1(9Z)/22:6(4Z,7Z,10Z,13Z,16Z,19Z)); TG(14:0/14:1(9Z)/O-18:0); TG(14:0/16:1(9Z)/14:0); TG(14:0/16:1(9Z)/15:0); TG(14:0/16:1(9Z)/16:0); TG(14:0/16:1(9Z)/18:0); TG(14:0/16:1(9Z)/20:0); TG(14:0/16:1(9Z)/22:0); TG(14:0/16:1(9Z)/24:0); TG(14:0/16:1(9Z)/14:1(9Z)); TG(14:0/16:1(9Z)/16:1(9Z)); TG(14:0/16:1(9Z)/18:1(11Z)); TG(14:0/16:1(9Z)/18:1(9Z)); TG(14:0/16:1(9Z)/20:1(11Z)); TG(14:0/16:1(9Z)/20:3(5Z,8Z,11Z)); TG(14:0/16:1(9Z)/22:1(13Z)); TG(14:0/16:1(9Z)/24:1(15Z)); TG(14:0/16:1(9Z)/18:2(9Z,12Z)); TG(14:0/16:1(9Z)/18:3(6Z,9Z,12Z)); TG(14:0/16:1(9Z)/20:2n6); TG(14:0/16:1(9Z)/20:3n6); TG(14:0/16:1(9Z)/20:4(5Z,8Z,11Z,14Z)); TG(14:0/16:1(9Z)/22:2(13Z,16Z)); TG(14:0/16:1(9Z)/22:4(7Z,10Z,13Z,16Z)); TG(14:0/16:1(9Z)/22:5(4Z,7Z,10Z,13Z,16Z)); TG(14:0/16:1(9Z)/18:3(9Z,12Z,15Z)); TG(14:0/16:1(9Z)/18:4(6Z,9Z,12Z,15Z)); TG(14:0/16:1(9Z)/20:4(8Z,11Z,14Z,17Z)); TG(14:0/16:1(9Z)/20:5(5Z,8Z,11Z,14Z,17Z)); TG(14:0/16:1(9Z)/22:5(7Z,10Z,13Z,16Z,19Z)); TG(14:0/16:1(9Z)/22:6(4Z,7Z,10Z,13Z,16Z,19Z)); TG(14:0/16:1(9Z)/O-18:0); TG(14:0/18:1(11Z)/14:0); TG(14:0/18:1(11Z)/15:0); TG(14:0/18:1(11Z)/16:0); TG(14:0/18:1(11Z)/18:0); TG(14:0/18:1(11Z)/20:0); TG(14:0/18:1(11Z)/22:0); TG(14:0/18:1(11Z)/24:0); TG(14:0/18:1(11Z)/14:1(9Z)); TG(14:0/18:1(11Z)/16:1(9Z)); TG(14:0/18:1(11Z)/18:1(11Z)); TG(14:0/18:1(11Z)/18:1(9Z)); TG(14:0/18:1(11Z)/20:1(11Z)); TG(14:0/18:1(11Z)/20:3(5Z,8Z,11Z)); TG(14:0/18:1(11Z)/22:1(13Z)); TG(14:0/18:1(11Z)/24:1(15Z)); TG(14:0/18:1(11Z)/18:2(9Z,12Z)); TG(14:0/18:1(11Z)/18:3(6Z,9Z,12Z)); TG(14:0/18:1(11Z)/20:2n6); TG(14:0/18:1(11Z)/20:3n6); TG(14:0/18:1(11Z)/20:4(5Z,8Z,11Z,14Z)); TG(14:0/18:1(11Z)/22:2(13Z,16Z)); TG(14:0/18:1(11Z)/22:4(7Z,10Z,13Z,16Z)); TG(14:0/18:1(11Z)/22:5(4Z,7Z,10Z,13Z,16Z)); TG(14:0/18:1(11Z)/18:3(9Z,12Z,15Z)); TG(14:0/18:1(11Z)/18:4(6Z,9Z,12Z,15Z)); TG(14:0/18:1(11Z)/20:4(8Z,11Z,14Z,17Z)); TG(14:0/18:1(11Z)/20:5(5Z,8Z,11Z,14Z,17Z)); TG(14:0/18:1(11Z)/22:5(7Z,10Z,13Z,16Z,19Z)); TG(14:0/18:1(11Z)/22:6(4Z,7Z,10Z,13Z,16Z,19Z)); TG(14:0/18:1(11Z)/O-18:0); TG(14:0/18:1(9Z)/14:0); TG(14:0/18:1(9Z)/15:0); TG(14:0/18:1(9Z)/16:0); TG(14:0/18:1(9Z)/18:0); TG(14:0/18:1(9Z)/20:0); TG(14:0/18:1(9Z)/22:0); TG(14:0/18:1(9Z)/24:0); TG(14:0/18:1(9Z)/14:1(9Z)); TG(14:0/18:1(9Z)/16:1(9Z)); TG(14:0/18:1(9Z)/18:1(11Z)); TG(14:0/18:1(9Z)/18:1(9Z)); TG(14:0/18:1(9Z)/20:1(11Z)); TG(14:0/18:1(9Z)/20:3(5Z,8Z,11Z)); TG(14:0/18:1(9Z)/22:1(13Z)); TG(14:0/18:1(9Z)/24:1(15Z)); TG(14:0/18:1(9Z)/18:2(9Z,12Z)); TG(14:0/18:1(9Z)/18:3(6Z,9Z,12Z)); TG(14:0/18:1(9Z)/20:2n6); TG(14:0/18:1(9Z)/20:3n6); TG(14:0/18:1(9Z)/20:4(5Z,8Z,11Z,14Z)); TG(14:0/18:1(9Z)/22:2(13Z,16Z)); TG(14:0/18:1(9Z)/22:4(7Z,10Z,13Z,16Z)); TG(14:0/18:1(9Z)/22:5(4Z,7Z,10Z,13Z,16Z)); TG(14:0/18:1(9Z)/18:3(9Z,12Z,15Z)); TG(14:0/18:1(9Z)/18:4(6Z,9Z,12Z,15Z)); TG(14:0/18:1(9Z)/20:4(8Z,11Z,14Z,17Z)); TG(14:0/18:1(9Z)/20:5(5Z,8Z,11Z,14Z,17Z)); TG(14:0/18:1(9Z)/22:5(7Z,10Z,13Z,16Z,19Z)); TG(14:0/18:1(9Z)/22:6(4Z,7Z,10Z,13Z,16Z,19Z)); TG(14:0/18:1(9Z)/O-18:0); TG(14:0/20:1(11Z)/14:0); TG(14:0/20:1(11Z)/15:0); TG(14:0/20:1(11Z)/16:0); TG(14:0/20:1(11Z)/18:0); TG(14:0/20:1(11Z)/20:0); TG(14:0/20:1(11Z)/22:0); TG(14:0/20:1(11Z)/24:0); TG(14:0/20:1(11Z)/14:1(9Z)); TG(14:0/20:1(11Z)/16:1(9Z)); TG(14:0/20:1(11Z)/18:1(11Z)); TG(14:0/20:1(11Z)/18:1(9Z)); TG(14:0/20:1(11Z)/20:1(11Z)); TG(14:0/20:1(11Z)/20:3(5Z,8Z,11Z)); TG(14:0/20:1(11Z)/22:1(13Z)); TG(14:0/20:1(11Z)/24:1(15Z)); TG(14:0/20:1(11Z)/18:2(9Z,12Z)); TG(14:0/20:1(11Z)/18:3(6Z,9Z,12Z)); TG(14:0/20:1(11Z)/20:2n6); TG(14:0/20:1(11Z)/20:3n6); TG(14:0/20:1(11Z)/20:4(5Z,8Z,11Z,14Z)); TG(14:0/20:1(11Z)/22:2(13Z,16Z)); TG(14:0/20:1(11Z)/22:4(7Z,10Z,13Z,16Z)); TG(14:0/20:1(11Z)/22:5(4Z,7Z,10Z,13Z,16Z)); TG(14:0/20:1(11Z)/18:3(9Z,12Z,15Z)); TG(14:0/20:1(11Z)/18:4(6Z,9Z,12Z,15Z)); TG(14:0/20:1(11Z)/20:4(8Z,11Z,14Z,17Z)); TG(14:0/20:1(11Z)/20:5(5Z,8Z,11Z,14Z,17Z)); TG(14:0/20:1(11Z)/22:5(7Z,10Z,13Z,16Z,19Z)); TG(14:0/20:1(11Z)/22:6(4Z,7Z,10Z,13Z,16Z,19Z)); TG(14:0/20:1(11Z)/O-18:0); TG(14:0/20:3(5Z,8Z,11Z)/14:0); TG(14:0/20:3(5Z,8Z,11Z)/15:0); TG(14:0/20:3(5Z,8Z,11Z)/16:0); TG(14:0/20:3(5Z,8Z,11Z)/18:0); TG(14:0/20:3(5Z,8Z,11Z)/20:0); TG(14:0/20:3(5Z,8Z,11Z)/22:0); TG(14:0/20:3(5Z,8Z,11Z)/24:0); TG(14:0/20:3(5Z,8Z,11Z)/14:1(9Z)); TG(14:0/20:3(5Z,8Z,11Z)/16:1(9Z)); TG(14:0/20:3(5Z,8Z,11Z)/18:1(11Z)); TG(14:0/20:3(5Z,8Z,11Z)/18:1(9Z)); TG(14:0/20:3(5Z,8Z,11Z)/20:1(11Z)); TG(14:0/20:3(5Z,8Z,11Z)/20:3(5Z,8Z,11Z)); TG(14:0/20:3(5Z,8Z,11Z)/22:1(13Z)); TG(14:0/20:3(5Z,8Z,11Z)/24:1(15Z)); TG(14:0/20:3(5Z,8Z,11Z)/18:2(9Z,12Z)); TG(14:0/20:3(5Z,8Z,11Z)/18:3(6Z,9Z,12Z)); TG(14:0/20:3(5Z,8Z,11Z)/20:2n6); TG(14:0/20:3(5Z,8Z,11Z)/20:3n6); TG(14:0/20:3(5Z,8Z,11Z)/20:4(5Z,8Z,11Z,14Z)); TG(14:0/20:3(5Z,8Z,11Z)/22:2(13Z,16Z)); TG(14:0/20:3(5Z,8Z,11Z)/22:4(7Z,10Z,13Z,16Z)); TG(14:0/20:3(5Z,8Z,11Z)/22:5(4Z,7Z,10Z,13Z,16Z)); TG(14:0/20:3(5Z,8Z,11Z)/18:3(9Z,12Z,15Z)); TG(14:0/20:3(5Z,8Z,11Z)/18:4(6Z,9Z,12Z,15Z)); TG(14:0/20:3(5Z,8Z,11Z)/20:4(8Z,11Z,14Z,17Z)); TG(14:0/20:3(5Z,8Z,11Z)/20:5(5Z,8Z,11Z,14Z,17Z)); TG(14:0/20:3(5Z,8Z,11Z)/22:5(7Z,10Z,13Z,16Z,19Z)); TG(14:0/20:3(5Z,8Z,11Z)/22:6(4Z,7Z,10Z,13Z,16Z,19Z)); TG(14:0/20:3(5Z,8Z,11Z)/O-18:0); TG(14:0/22:1(13Z)/14:0); TG(14:0/22:1(13Z)/15:0); TG(14:0/22:1(13Z)/16:0); TG(14:0/22:1(13Z)/18:0); TG(14:0/22:1(13Z)/20:0); TG(14:0/22:1(13Z)/22:0); TG(14:0/22:1(13Z)/24:0); TG(14:0/22:1(13Z)/14:1(9Z)); TG(14:0/22:1(13Z)/16:1(9Z)); TG(14:0/22:1(13Z)/18:1(11Z)); TG(14:0/22:1(13Z)/18:1(9Z)); TG(14:0/22:1(13Z)/20:1(11Z)); TG(14:0/22:1(13Z)/20:3(5Z,8Z,11Z)); TG(14:0/22:1(13Z)/22:1(13Z)); TG(14:0/22:1(13Z)/24:1(15Z)); TG(14:0/22:1(13Z)/18:2(9Z,12Z)); TG(14:0/22:1(13Z)/18:3(6Z,9Z,12Z)); TG(14:0/22:1(13Z)/20:2n6); TG(14:0/22:1(13Z)/20:3n6); TG(14:0/22:1(13Z)/20:4(5Z,8Z,11Z,14Z)); TG(14:0/22:1(13Z)/22:2(13Z,16Z)); TG(14:0/22:1(13Z)/22:4(7Z,10Z,13Z,16Z)); TG(14:0/22:1(13Z)/22:5(4Z,7Z,10Z,13Z,16Z)); TG(14:0/22:1(13Z)/18:3(9Z,12Z,15Z)); TG(14:0/22:1(13Z)/18:4(6Z,9Z,12Z,15Z)); TG(14:0/22:1(13Z)/20:4(8Z,11Z,14Z,17Z)); TG(14:0/22:1(13Z)/20:5(5Z,8Z,11Z,14Z,17Z)); TG(14:0/22:1(13Z)/22:5(7Z,10Z,13Z,16Z,19Z)); TG(14:0/22:1(13Z)/22:6(4Z,7Z,10Z,13Z,16Z,19Z)); TG(14:0/22:1(13Z)/O-18:0); TG(14:0/24:1(15Z)/14:0); TG(14:0/24:1(15Z)/15:0); TG(14:0/24:1(15Z)/16:0); TG(14:0/24:1(15Z)/18:0); TG(14:0/24:1(15Z)/20:0); TG(14:0/24:1(15Z)/22:0); TG(14:0/24:1(15Z)/24:0); TG(14:0/24:1(15Z)/14:1(9Z)); TG(14:0/24:1(15Z)/16:1(9Z)); TG(14:0/24:1(15Z)/18:1(11Z)); TG(14:0/24:1(15Z)/18:1(9Z)); TG(14:0/24:1(15Z)/20:1(11Z)); TG(14:0/24:1(15Z)/20:3(5Z,8Z,11Z)); TG(14:0/24:1(15Z)/22:1(13Z)); TG(14:0/24:1(15Z)/24:1(15Z)); TG(14:0/24:1(15Z)/18:2(9Z,12Z)); TG(14:0/24:1(15Z)/18:3(6Z,9Z,12Z)); TG(14:0/24:1(15Z)/20:2n6); TG(14:0/24:1(15Z)/20:3n6); TG(14:0/24:1(15Z)/20:4(5Z,8Z,11Z,14Z)); TG(14:0/24:1(15Z)/22:2(13Z,16Z)); TG(14:0/24:1(15Z)/22:4(7Z,10Z,13Z,16Z)); TG(14:0/24:1(15Z)/22:5(4Z,7Z,10Z,13Z,16Z)); TG(14:0/24:1(15Z)/18:3(9Z,12Z,15Z)); TG(14:0/24:1(15Z)/18:4(6Z,9Z,12Z,15Z)); TG(14:0/24:1(15Z)/20:4(8Z,11Z,14Z,17Z)); TG(14:0/24:1(15Z)/20:5(5Z,8Z,11Z,14Z,17Z)); TG(14:0/24:1(15Z)/22:5(7Z,10Z,13Z,16Z,19Z)); TG(14:0/24:1(15Z)/22:6(4Z,7Z,10Z,13Z,16Z,19Z)); TG(14:0/24:1(15Z)/O-18:0); TG(14:0/18:2(9Z,12Z)/14:0); TG(14:0/18:2(9Z,12Z)/15:0); TG(14:0/18:2(9Z,12Z)/16:0); TG(14:0/18:2(9Z,12Z)/18:0); TG(14:0/18:2(9Z,12Z)/20:0); TG(14:0/18:2(9Z,12Z)/22:0); TG(14:0/18:2(9Z,12Z)/24:0); TG(14:0/18:2(9Z,12Z)/14:1(9Z)); TG(14:0/18:2(9Z,12Z)/16:1(9Z)); TG(14:0/18:2(9Z,12Z)/18:1(11Z)); TG(14:0/18:2(9Z,12Z)/18:1(9Z)); TG(14:0/18:2(9Z,12Z)/20:1(11Z)); TG(14:0/18:2(9Z,12Z)/20:3(5Z,8Z,11Z)); TG(14:0/18:2(9Z,12Z)/22:1(13Z)); TG(14:0/18:2(9Z,12Z)/24:1(15Z)); TG(14:0/18:2(9Z,12Z)/18:2(9Z,12Z)); TG(14:0/18:2(9Z,12Z)/18:3(6Z,9Z,12Z)); TG(14:0/18:2(9Z,12Z)/20:2n6); TG(14:0/18:2(9Z,12Z)/20:3n6); TG(14:0/18:2(9Z,12Z)/20:4(5Z,8Z,11Z,14Z)); TG(14:0/18:2(9Z,12Z)/22:2(13Z,16Z)); TG(14:0/18:2(9Z,12Z)/22:4(7Z,10Z,13Z,16Z)); TG(14:0/18:2(9Z,12Z)/22:5(4Z,7Z,10Z,13Z,16Z)); TG(14:0/18:2(9Z,12Z)/18:3(9Z,12Z,15Z)); TG(14:0/18:2(9Z,12Z)/18:4(6Z,9Z,12Z,15Z)); TG(14:0/18:2(9Z,12Z)/20:4(8Z,11Z,14Z,17Z)); TG(14:0/18:2(9Z,12Z)/20:5(5Z,8Z,11Z,14Z,17Z)); TG(14:0/18:2(9Z,12Z)/22:5(7Z,10Z,13Z,16Z,19Z)); TG(14:0/18:2(9Z,12Z)/22:6(4Z,7Z,10Z,13Z,16Z,19Z)); TG(14:0/18:2(9Z,12Z)/O-18:0); TG(14:0/18:3(6Z,9Z,12Z)/14:0); TG(14:0/18:3(6Z,9Z,12Z)/15:0); TG(14:0/18:3(6Z,9Z,12Z)/16:0); TG(14:0/18:3(6Z,9Z,12Z)/18:0); TG(14:0/18:3(6Z,9Z,12Z)/20:0); TG(14:0/18:3(6Z,9Z,12Z)/22:0); TG(14:0/18:3(6Z,9Z,12Z)/24:0); TG(14:0/18:3(6Z,9Z,12Z)/14:1(9Z)); TG(14:0/18:3(6Z,9Z,12Z)/16:1(9Z)); TG(14:0/18:3(6Z,9Z,12Z)/18:1(11Z)); TG(14:0/18:3(6Z,9Z,12Z)/18:1(9Z)); TG(14:0/18:3(6Z,9Z,12Z)/20:1(11Z)); TG(14:0/18:3(6Z,9Z,12Z)/20:3(5Z,8Z,11Z)); TG(14:0/18:3(6Z,9Z,12Z)/22:1(13Z)); TG(14:0/18:3(6Z,9Z,12Z)/24:1(15Z)); TG(14:0/18:3(6Z,9Z,12Z)/18:2(9Z,12Z)); TG(14:0/18:3(6Z,9Z,12Z)/18:3(6Z,9Z,12Z)); TG(14:0/18:3(6Z,9Z,12Z)/20:2n6); TG(14:0/18:3(6Z,9Z,12Z)/20:3n6); TG(14:0/18:3(6Z,9Z,12Z)/20:4(5Z,8Z,11Z,14Z)); TG(14:0/18:3(6Z,9Z,12Z)/22:2(13Z,16Z)); TG(14:0/18:3(6Z,9Z,12Z)/22:4(7Z,10Z,13Z,16Z)); TG(14:0/18:3(6Z,9Z,12Z)/22:5(4Z,7Z,10Z,13Z,16Z)); TG(14:0/18:3(6Z,9Z,12Z)/18:3(9Z,12Z,15Z)); TG(14:0/18:3(6Z,9Z,12Z)/18:4(6Z,9Z,12Z,15Z)); TG(14:0/18:3(6Z,9Z,12Z)/20:4(8Z,11Z,14Z,17Z)); TG(14:0/18:3(6Z,9Z,12Z)/20:5(5Z,8Z,11Z,14Z,17Z)); TG(14:0/18:3(6Z,9Z,12Z)/22:5(7Z,10Z,13Z,16Z,19Z)); TG(14:0/18:3(6Z,9Z,12Z)/22:6(4Z,7Z,10Z,13Z,16Z,19Z)); TG(14:0/18:3(6Z,9Z,12Z)/O-18:0); TG(14:0/20:2n6/14:0); TG(14:0/20:2n6/15:0); TG(14:0/20:2n6/16:0); TG(14:0/20:2n6/18:0); TG(14:0/20:2n6/20:0); TG(14:0/20:2n6/22:0); TG(14:0/20:2n6/24:0); TG(14:0/20:2n6/14:1(9Z)); TG(14:0/20:2n6/16:1(9Z)); TG(14:0/20:2n6/18:1(11Z)); TG(14:0/20:2n6/18:1(9Z)); TG(14:0/20:2n6/20:1(11Z)); TG(14:0/20:2n6/20:3(5Z,8Z,11Z)); TG(14:0/20:2n6/22:1(13Z)); TG(14:0/20:2n6/24:1(15Z)); TG(14:0/20:2n6/18:2(9Z,12Z)); TG(14:0/20:2n6/18:3(6Z,9Z,12Z)); TG(14:0/20:2n6/20:2n6); TG(14:0/20:2n6/20:3n6); TG(14:0/20:2n6/20:4(5Z,8Z,11Z,14Z)); TG(14:0/20:2n6/22:2(13Z,16Z)); TG(14:0/20:2n6/22:4(7Z,10Z,13Z,16Z)); TG(14:0/20:2n6/22:5(4Z,7Z,10Z,13Z,16Z)); TG(14:0/20:2n6/18:3(9Z,12Z,15Z)); TG(14:0/20:2n6/18:4(6Z,9Z,12Z,15Z)); TG(14:0/20:2n6/20:4(8Z,11Z,14Z,17Z)); TG(14:0/20:2n6/20:5(5Z,8Z,11Z,14Z,17Z)); TG(14:0/20:2n6/22:5(7Z,10Z,13Z,16Z,19Z)); TG(14:0/20:2n6/22:6(4Z,7Z,10Z,13Z,16Z,19Z)); TG(14:0/20:2n6/O-18:0); TG(14:0/20:3n6/14:0); TG(14:0/20:3n6/15:0); TG(14:0/20:3n6/16:0); TG(14:0/20:3n6/18:0); TG(14:0/20:3n6/20:0); TG(14:0/20:3n6/22:0); TG(14:0/20:3n6/24:0); TG(14:0/20:3n6/14:1(9Z)); TG(14:0/20:3n6/16:1(9Z)); TG(14:0/20:3n6/18:1(11Z)); TG(14:0/20:3n6/18:1(9Z)); TG(14:0/20:3n6/20:1(11Z)); TG(14:0/20:3n6/20:3(5Z,8Z,11Z)); TG(14:0/20:3n6/22:1(13Z)); TG(14:0/20:3n6/24:1(15Z)); TG(14:0/20:3n6/18:2(9Z,12Z)); TG(14:0/20:3n6/18:3(6Z,9Z,12Z)); TG(14:0/20:3n6/20:2n6); TG(14:0/20:3n6/20:3n6); TG(14:0/20:3n6/20:4(5Z,8Z,11Z,14Z)); TG(14:0/20:3n6/22:2(13Z,16Z)); TG(14:0/20:3n6/22:4(7Z,10Z,13Z,16Z)); TG(14:0/20:3n6/22:5(4Z,7Z,10Z,13Z,16Z)); TG(14:0/20:3n6/18:3(9Z,12Z,15Z)); TG(14:0/20:3n6/18:4(6Z,9Z,12Z,15Z)); TG(14:0/20:3n6/20:4(8Z,11Z,14Z,17Z)); TG(14:0/20:3n6/20:5(5Z,8Z,11Z,14Z,17Z)); TG(14:0/20:3n6/22:5(7Z,10Z,13Z,16Z,19Z)); TG(14:0/20:3n6/22:6(4Z,7Z,10Z,13Z,16Z,19Z)); TG(14:0/20:3n6/O-18:0); TG(14:0/20:4(5Z,8Z,11Z,14Z)/14:0); TG(14:0/20:4(5Z,8Z,11Z,14Z)/15:0); TG(14:0/20:4(5Z,8Z,11Z,14Z)/16:0); TG(14:0/20:4(5Z,8Z,11Z,14Z)/18:0); TG(14:0/20:4(5Z,8Z,11Z,14Z)/20:0); TG(14:0/20:4(5Z,8Z,11Z,14Z)/22:0); TG(14:0/20:4(5Z,8Z,11Z,14Z)/24:0); TG(14:0/20:4(5Z,8Z,11Z,14Z)/14:1(9Z)); TG(14:0/20:4(5Z,8Z,11Z,14Z)/16:1(9Z)); TG(14:0/20:4(5Z,8Z,11Z,14Z)/18:1(11Z)); TG(14:0/20:4(5Z,8Z,11Z,14Z)/18:1(9Z)); TG(14:0/20:4(5Z,8Z,11Z,14Z)/20:1(11Z)); TG(14:0/20:4(5Z,8Z,11Z,14Z)/20:3(5Z,8Z,11Z)); TG(14:0/20:4(5Z,8Z,11Z,14Z)/22:1(13Z)); TG(14:0/20:4(5Z,8Z,11Z,14Z)/24:1(15Z)); TG(14:0/20:4(5Z,8Z,11Z,14Z)/18:2(9Z,12Z)); TG(14:0/20:4(5Z,8Z,11Z,14Z)/18:3(6Z,9Z,12Z)); TG(14:0/20:4(5Z,8Z,11Z,14Z)/20:2n6); TG(14:0/20:4(5Z,8Z,11Z,14Z)/20:3n6); TG(14:0/20:4(5Z,8Z,11Z,14Z)/20:4(5Z,8Z,11Z,14Z))